Carbon metabolism - Gordonia otitidis
KEGG pathway goi01200
Organism: Gordonia otitidis (Prokaryotes > Bacteria > Actinomycetota > Gordonia)
Genes are placed on KEGG's reference pathway by orthology. The organism may not use every step.
Class: Pathway map

Carbon metabolism is the most basic aspect of life. This map presents an overall view of central carbon metabolism, where the number of carbons is shown for each compound denoted by a circle, excluding a cofactor (CoA, CoM, THF, or THMPT) that is replaced by an asterisk. The map contains carbon utilization pathways of glycolysis (map00010), pentose phosphate pathway (map00030), and citrate cycle (map00020), and six known carbon fixation pathways (map00710 and map00720) as well as some pathways of methane metabolism (map00680). The six carbon fixation pathways are: (1) reductive pentose phosphate cycle (Calvin cycle) in plants and cyanobacteria that perform oxygenic photosynthesis, (2) reductive citrate cycle in photosynthetic green sulfur bacteria and some chemolithoautotrophs, (3) 3-hydroxypropionate bi-cycle in photosynthetic green nonsulfur bacteria, two variants of 4-hydroxybutyrate pathways in Crenarchaeota called (4) hydroxypropionate-hydroxybutyrate cycle and (5) dicarboxylate-hydroxybutyrate cycle, and (6) reductive acetyl-CoA pathway in methanogenic bacteria.

[Pentose phosphate pathway (Pentose phosphate cycle) (module M00004, complete in this genome)]
Step 1: beta-D-Glucose 6-phosphate => D-Glucono-1,5-lactone 6-phosphate. beta-D-Glucose 6-phosphate + NADP+ <=> D-Glucono-1,5-lactone 6-phosphate + NADPH + H+ (R02736, EC 1.1.1.363, 1.1.1.49). Catalysed by glucose-6-phosphate 1-dehydrogenase: LK459_11920, zwf (LK459_21985). Alternatively: beta-D-Glucose 6-phosphate + NAD+ <=> D-Glucono-1,5-lactone 6-phosphate + NADH + H+ (R10907, EC 1.1.1.363). Catalysed by glucose-6-phosphate 1-dehydrogenase: LK459_11920, zwf.
Step 2: D-Glucono-1,5-lactone 6-phosphate => 6-Phospho-D-gluconate. D-Glucono-1,5-lactone 6-phosphate + H2O <=> 6-Phospho-D-gluconate (R02035, EC 3.1.1.31). Catalysed by 6-phosphogluconolactonase: pgl (LK459_21995).
Step 3: 6-Phospho-D-gluconate => D-Ribulose 5-phosphate. 6-Phospho-D-gluconate + NADP+ <=> D-Ribulose 5-phosphate + CO2 + NADPH + H+ (R01528, EC 1.1.1.44). Catalysed by 6-phosphogluconate dehydrogenase: gnd (LK459_09335), gndA (LK459_20525). Alternatively: 6-Phospho-D-gluconate + NAD+ <=> D-Ribulose 5-phosphate + CO2 + NADH + H+ (R10221, EC 1.1.1.343). Catalysed by 6-phosphogluconate dehydrogenase: gnd, gndA.
Step 4: D-Ribulose 5-phosphate <=> D-Xylulose 5-phosphate (R01529, EC 5.1.3.1). Catalysed by ribulose-phosphate 3-epimerase: rpe (LK459_22090).
Step 5: From the product of step 3: D-Ribulose 5-phosphate <=> D-Ribose 5-phosphate. D-Ribose 5-phosphate <=> D-Ribulose 5-phosphate (R01056, EC 5.3.1.6). Catalysed by ribose 5-phosphate isomerase B: LK459_00535.
Step 6: D-Ribose 5-phosphate + D-Xylulose 5-phosphate <=> Sedoheptulose 7-phosphate + D-Glyceraldehyde 3-phosphate. Sedoheptulose 7-phosphate + D-Glyceraldehyde 3-phosphate <=> D-Ribose 5-phosphate + D-Xylulose 5-phosphate (R01641, EC 2.2.1.1). Catalysed by transketolase: tkt (LK459_21975).
Step 7: Sedoheptulose 7-phosphate + D-Glyceraldehyde 3-phosphate <=> D-Erythrose 4-phosphate + D-Fructose 6-phosphate (R08575, EC 2.2.1.2). Catalysed by transaldolase: tal (LK459_21980).
Step 8: D-Erythrose 4-phosphate + D-Xylulose 5-phosphate <=> D-Fructose 6-phosphate + D-Glyceraldehyde 3-phosphate. D-Fructose 6-phosphate + D-Glyceraldehyde 3-phosphate <=> D-Erythrose 4-phosphate + D-Xylulose 5-phosphate (R01067, EC 2.2.1.1). Catalysed by transketolase: tkt.
Step 9: D-Fructose 6-phosphate <=> alpha-D-Glucose 6-phosphate. alpha-D-Glucose 6-phosphate <=> D-Fructose 6-phosphate (R13199, EC 5.3.1.9). Catalysed by glucose-6-phosphate isomerase: pgi (LK459_03825).
Step 10: alpha-D-Glucose 6-phosphate <=> beta-D-Glucose 6-phosphate (R02739, EC 5.3.1.9). Catalysed by glucose-6-phosphate isomerase: pgi.

[Glycolysis (Embden-Meyerhof pathway), glucose => pyruvate (module M00001, complete in this genome)]
Step 1: alpha-D-Glucose => alpha-D-Glucose 6-phosphate. ATP + alpha-D-Glucose <=> ADP + alpha-D-Glucose 6-phosphate (R01786, EC 2.7.1.2). Catalysed by glucokinase: LK459_19310. Alternatively: Polyphosphate + alpha-D-Glucose <=> Polyphosphate + alpha-D-Glucose 6-phosphate (R02189, EC 2.7.1.63). Catalysed by polyphosphate glucokinase: LK459_22665.
Step 2: alpha-D-Glucose 6-phosphate <=> D-Fructose 6-phosphate. Reaction R13199 (pgi), as in step 9 of module M00004.
Step 3: D-Fructose 6-phosphate => D-Fructose 1,6-bisphosphate. ATP + D-Fructose 6-phosphate <=> ADP + D-Fructose 1,6-bisphosphate (R00756, EC 2.7.1.11). Catalysed by ATP-dependent phosphofructokinase / diphosphate-dependent phosphofructokinase: LK459_18215.
Step 4: D-Fructose 1,6-bisphosphate <=> Glycerone phosphate + D-Glyceraldehyde 3-phosphate (R01068, EC 4.1.2.13). Catalysed by fructose-bisphosphate aldolase, class II: fbaA (LK459_13290); fructose-bisphosphate aldolase / 2-amino-3,7-dideoxy-D-threo-hept-6-ulosonate synthase: LK459_04835.
Step 5: Glycerone phosphate <=> D-Glyceraldehyde 3-phosphate. D-Glyceraldehyde 3-phosphate <=> Glycerone phosphate (R01015, EC 5.3.1.1). Catalysed by triosephosphate isomerase (TIM): tpiA (LK459_22025).
Step 6: D-Glyceraldehyde 3-phosphate <=> 3-Phospho-D-glyceroyl phosphate. D-Glyceraldehyde 3-phosphate + Orthophosphate + NAD+ <=> 3-Phospho-D-glyceroyl phosphate + NADH + H+ (R01061, EC 1.2.1.12). Catalysed by glyceraldehyde 3-phosphate dehydrogenase (phosphorylating): gap (LK459_22035).
Step 7: 3-Phospho-D-glyceroyl phosphate <=> 3-Phospho-D-glycerate. ATP + 3-Phospho-D-glycerate <=> ADP + 3-Phospho-D-glyceroyl phosphate (R01512, EC 2.7.2.3). Catalysed by phosphoglycerate kinase: LK459_22030.
Step 8: 3-Phospho-D-glycerate <=> 2-Phospho-D-glycerate. 2-Phospho-D-glycerate <=> 3-Phospho-D-glycerate (R01518, EC 5.4.2.11). Catalysed by 2,3-bisphosphoglycerate-dependent phosphoglycerate mutase: LK459_14120.
Step 9: 2-Phospho-D-glycerate <=> Phosphoenolpyruvate. 2-Phospho-D-glycerate <=> Phosphoenolpyruvate + H2O (R00658, EC 4.2.1.11). Catalysed by enolase 1/2/3: eno (LK459_02970).
Step 10: Phosphoenolpyruvate => Pyruvate. ATP + Pyruvate <=> ADP + Phosphoenolpyruvate (R00200, EC 2.7.1.40). Catalysed by pyruvate kinase: pyk (LK459_19780).

[Citrate cycle (TCA cycle, Krebs cycle) (module M00009, complete in this genome)]
Step 1: Acetyl-CoA + Oxaloacetate <=> Citrate. Citrate + CoA <=> Acetyl-CoA + H2O + Oxaloacetate (R00351, EC 2.3.3.1, 2.3.3.5). Catalysed by citrate synthase: LK459_01615, LK459_04230, LK459_04305, LK459_10515, LK459_10520.
Step 2: Citrate => Isocitrate. Citrate <=> cis-Aconitate + H2O (R01325, EC 4.2.1.3). Catalysed by aconitate hydratase: LK459_21820. Then: Isocitrate <=> cis-Aconitate + H2O (R01900, EC 4.2.1.3). Catalysed by aconitate hydratase: LK459_21820. Alternatively: Citrate <=> Isocitrate (R01324, EC 4.2.1.3). Catalysed by aconitate hydratase: LK459_21820.
Step 3: Isocitrate => 2-Oxoglutarate. Isocitrate + NADP+ <=> Oxalosuccinate + NADPH + H+ (R01899, EC 1.1.1.42). Catalysed by isocitrate dehydrogenase: LK459_21185. Then: Oxalosuccinate <=> 2-Oxoglutarate + CO2 (R00268, EC 1.1.1.42). Catalysed by isocitrate dehydrogenase: LK459_21185. Alternatively: Isocitrate + NADP+ <=> 2-Oxoglutarate + CO2 + NADPH + H+ (R00267, EC 1.1.1.42). Catalysed by isocitrate dehydrogenase: LK459_21185.
Step 4: 2-Oxoglutarate + Enzyme N6-(lipoyl)lysine => [Dihydrolipoyllysine-residue succinyltransferase] S-succinyldihydrolipoyllysine. 2-Oxoglutarate + Thiamin diphosphate <=> 3-Carboxy-1-hydroxypropyl-ThPP + CO2 (R00621, EC 1.2.4.2). Catalysed by multifunctional 2-oxoglutarate metabolism enzyme: LK459_01255. Then: 3-Carboxy-1-hydroxypropyl-ThPP + Enzyme N6-(lipoyl)lysine <=> [Dihydrolipoyllysine-residue succinyltransferase] S-succinyldihydrolipoyllysine + Thiamin diphosphate (R03316, EC 1.2.4.2). Catalysed by multifunctional 2-oxoglutarate metabolism enzyme: LK459_01255. Alternatively: 2-Oxoglutarate + Enzyme N6-(lipoyl)lysine <=> [Dihydrolipoyllysine-residue succinyltransferase] S-succinyldihydrolipoyllysine + CO2 (R01700, EC 1.2.4.2). Catalysed by multifunctional 2-oxoglutarate metabolism enzyme: LK459_01255.
Step 5: [Dihydrolipoyllysine-residue succinyltransferase] S-succinyldihydrolipoyllysine => Succinyl-CoA + Enzyme N6-(dihydrolipoyl)lysine. Succinyl-CoA + Enzyme N6-(dihydrolipoyl)lysine <=> CoA + [Dihydrolipoyllysine-residue succinyltransferase] S-succinyldihydrolipoyllysine (R02570, EC 2.3.1.61). Catalysed by multifunctional 2-oxoglutarate metabolism enzyme: LK459_01255.
Step 6: Enzyme N6-(dihydrolipoyl)lysine => Enzyme N6-(lipoyl)lysine. Enzyme N6-(dihydrolipoyl)lysine + NAD+ <=> Enzyme N6-(lipoyl)lysine + NADH + H+ (R07618, EC 1.8.1.4). Catalysed by dihydrolipoyl dehydrogenase: lpdA (LK459_05940).
Step 7: Succinyl-CoA <=> Succinate. ATP + Succinate + CoA <=> ADP + Orthophosphate + Succinyl-CoA (R00405, EC 6.2.1.5). Catalysed by succinyl-CoA synthetase alpha subunit: sucD (LK459_03795); succinyl-CoA synthetase beta subunit: sucC (LK459_03800).
Step 8: Succinate <=> Fumarate. Quinone + Succinate <=> Hydroquinone + Fumarate (R02164, EC 1.3.5.1). Catalysed by succinate dehydrogenase flavoprotein subunit: sdhA (LK459_01810), LK459_15940; succinate dehydrogenase iron-sulfur subunit: LK459_01815, LK459_15935; succinate dehydrogenase cytochrome b subunit: sdhC (LK459_01800), LK459_15945; succinate dehydrogenase membrane anchor subunit: LK459_01805.
Step 9: Fumarate <=> (S)-Malate. (S)-Malate <=> Fumarate + H2O (R01082, EC 4.2.1.2). Catalysed by fumarate hydratase, class I: LK459_02300; fumarate hydratase, class II: LK459_02305.
Step 10: (S)-Malate => Oxaloacetate. (S)-Malate + NAD+ <=> Oxaloacetate + NADH + H+ (R00342, EC 1.1.1.37). Catalysed by malate dehydrogenase: LK459_20435. Alternatively: (S)-Malate + Quinone <=> Oxaloacetate + Hydroquinone (R00361, EC 1.1.5.4). Catalysed by malate dehydrogenase (quinone): mqo (LK459_00065).

[Methylcitrate cycle (module M00982, complete in this genome)]
Step 1: Oxaloacetate + Propanoyl-CoA <=> 2-Methylcitrate. 2-Methylcitrate + CoA <=> Propanoyl-CoA + Oxaloacetate + H2O (R00931, EC 2.3.3.5). Catalysed by 2-methylcitrate synthase: LK459_01615.
Step 2: 2-Methylcitrate => 2-Methyl-trans-aconitate. Reaction R11263. No gene is listed for this step.
Step 3: 2-Methyl-trans-aconitate => (Z)-But-2-ene-1,2,3-tricarboxylate. Reaction R11264. No gene is listed for this step.
  Alternative to steps 2-3: 2-Methylcitrate => (Z)-But-2-ene-1,2,3-tricarboxylate. 2-Methylcitrate <=> (Z)-But-2-ene-1,2,3-tricarboxylate + H2O (R04424, EC 4.2.1.79). Catalysed by 2-methylcitrate dehydratase: LK459_01625.
Step 4: (Z)-But-2-ene-1,2,3-tricarboxylate <=> (2S,3R)-3-Hydroxybutane-1,2,3-tricarboxylate. (2S,3R)-3-Hydroxybutane-1,2,3-tricarboxylate <=> (Z)-But-2-ene-1,2,3-tricarboxylate + H2O (R04425, EC 4.2.1.99). Catalysed by aconitate hydratase A / 2-methylisocitrate dehydratase: LK459_21820.
Step 5: (2S,3R)-3-Hydroxybutane-1,2,3-tricarboxylate <=> Succinate. (2S,3R)-3-Hydroxybutane-1,2,3-tricarboxylate <=> Pyruvate + Succinate (R00409, EC 4.1.3.30). Catalysed by isocitrate/methylisocitrate lyase: aceA (LK459_05895); methylisocitrate lyase: prpB (LK459_01620).
Step 6: Succinate <=> Fumarate. Reaction R02164 (sdhA, LK459_15940, LK459_01815, LK459_15935, sdhC, LK459_15945, LK459_01805), as in step 8 of module M00009.
Step 7: Fumarate <=> (S)-Malate. Reaction R01082 (LK459_02300, LK459_02305), as in step 9 of module M00009.
Step 8: (S)-Malate => Oxaloacetate. Reaction R00342 (LK459_20435), as in step 10 of module M00009. Alternatively: Reaction R00361 (mqo), as in step 10 of module M00009.

[Glyoxylate cycle (module M00012, complete in this genome)]
Step 1: Acetyl-CoA + Oxaloacetate <=> Citrate. Reaction R00351 (LK459_01615, LK459_04230, LK459_04305, LK459_10515, LK459_10520), as in step 1 of module M00009.
Step 2: Citrate => cis-Aconitate. Reaction R01325 (LK459_21820), as in step 2 of module M00009.
Step 3: cis-Aconitate => Isocitrate. Reaction R01900 (LK459_21820), as in step 2 of module M00009.
Step 4: Isocitrate => Glyoxylate. Isocitrate <=> Succinate + Glyoxylate (R00479, EC 4.1.3.1). Catalysed by isocitrate/methylisocitrate lyase: aceA.
Step 5: Acetyl-CoA + Glyoxylate <=> (S)-Malate. (S)-Malate + CoA <=> Acetyl-CoA + H2O + Glyoxylate (R00472, EC 2.3.3.9). Catalysed by malate synthase: LK459_20490.
Step 6: (S)-Malate <=> Oxaloacetate. Reaction R00342 (LK459_20435), as in step 10 of module M00009.

[Glycine cleavage system (module M00621, complete in this genome)]
Step 1: Glycine + Lipoylprotein <=> [Protein]-S8-aminomethyldihydrolipoyllysine + CO2 (R03425, EC 1.4.4.2). Catalysed by glycine cleavage system P protein (glycine dehydrogenase): gcvP (LK459_20480).
Step 2: [Protein]-S8-aminomethyldihydrolipoyllysine + Tetrahydrofolate <=> Dihydrolipoylprotein + 5,10-Methylenetetrahydrofolate + Ammonia (R04125, EC 2.1.2.10). Catalysed by glycine cleavage system T protein (aminomethyltransferase): gcvT (LK459_19160).
Step 3: Dihydrolipoylprotein => Lipoylprotein. Dihydrolipoylprotein + NAD+ <=> Lipoylprotein + NADH + H+ (R03815, EC 1.8.1.4). Catalysed by dihydrolipoyl dehydrogenase: lpdA.
Step 4: From the substrate of step 2: Glycine + Tetrahydrofolate => Ammonia + 5,10-Methylenetetrahydrofolate. Glycine + Tetrahydrofolate + NAD+ <=> 5,10-Methylenetetrahydrofolate + Ammonia + CO2 + NADH + H+ (R01221, EC 1.4.1.27). Catalysed by glycine cleavage system P protein (glycine dehydrogenase): gcvP; dihydrolipoyl dehydrogenase: lpdA; glycine cleavage system T protein (aminomethyltransferase): gcvT; glycine cleavage system H protein: gcvH (LK459_20455).

[Serine biosynthesis, glycerate-3P => serine (module M00020, complete in this genome)]
Step 1: 3-Phospho-D-glycerate => 3-Phosphonooxypyruvate. 3-Phospho-D-glycerate + NAD+ <=> 3-Phosphonooxypyruvate + NADH + H+ (R01513, EC 1.1.1.95). Catalysed by D-3-phosphoglycerate dehydrogenase / 2-oxoglutarate reductase: serA (LK459_18270).
Step 2: 3-Phosphonooxypyruvate => O-Phospho-L-serine. O-Phospho-L-serine + 2-Oxoglutarate <=> 3-Phosphonooxypyruvate + L-Glutamate (R04173, EC 2.6.1.52). Catalysed by phosphoserine aminotransferase: serC (LK459_04310).
Step 3: O-Phospho-L-serine => L-Serine. O-Phospho-L-serine + H2O <=> L-Serine + Orthophosphate (R00582, EC 3.1.3.3). Catalysed by phosphoserine phosphatase: serB (LK459_17985).

[Propanoyl-CoA metabolism, propanoyl-CoA => succinyl-CoA (module M00741, complete in this genome)]
Step 1: Propanoyl-CoA => (S)-Methylmalonyl-CoA. ATP + Propanoyl-CoA + HCO3- <=> ADP + Orthophosphate + (S)-Methylmalonyl-CoA (R01859, EC 6.4.1.3). Catalysed by propionyl-CoA carboxylase alpha subunit: LK459_15435; acetyl-CoA/propionyl-CoA/long-chain acyl-CoA carboxylase, biotin carboxylase, biotin carboxyl carrier protein: LK459_01545; acetyl-CoA/propionyl-CoA carboxylase carboxyl transferase subunit: LK459_18885; propionyl-CoA/long-chain acyl-CoA carboxylase carboxyl transferase subunit: LK459_01515; acyl-CoA carboxylase epsilon subunit: LK459_01520.
Step 2: (S)-Methylmalonyl-CoA => (R)-Methylmalonyl-CoA. (R)-Methylmalonyl-CoA <=> (S)-Methylmalonyl-CoA (R02765, EC 5.1.99.1). Catalysed by methylmalonyl-CoA/ethylmalonyl-CoA epimerase: mce (LK459_00935).
Step 3: (R)-Methylmalonyl-CoA <=> Succinyl-CoA (R00833, EC 5.4.99.2). Catalysed by methylmalonyl-CoA mutase: scpA (LK459_21740), LK459_21745.

[Phosphate acetyltransferase-acetate kinase pathway, acetyl-CoA => acetate (module M00579, complete in this genome)]
Step 1: Acetyl-CoA <=> Acetyl phosphate. Acetyl-CoA + Orthophosphate <=> CoA + Acetyl phosphate (R00230, EC 2.3.1.8). Catalysed by phosphate acetyltransferase: pta (LK459_11200).
Step 2: Acetyl phosphate <=> Acetate. ATP + Acetate <=> ADP + Acetyl phosphate (R00315, EC 2.7.2.1). Catalysed by acetate kinase: LK459_11205.

[Reductive pentose phosphate cycle (Calvin cycle) (module M00165, partly present)]
Step 1: CO2 + D-Ribulose 1,5-bisphosphate => 3-Phospho-D-glycerate. Reaction R00024. No gene is listed for this step.
Step 2: 3-Phospho-D-glycerate <=> 3-Phospho-D-glyceroyl phosphate. Reaction R01512 (LK459_22030), as in step 7 of module M00001.
Step 3: 3-Phospho-D-glyceroyl phosphate <=> D-Glyceraldehyde 3-phosphate. Reaction R01061 (gap), as in step 6 of module M00001.
Step 4: D-Glyceraldehyde 3-phosphate <=> Glycerone phosphate. Reaction R01015 (tpiA), as in step 5 of module M00001.
Step 5: D-Glyceraldehyde 3-phosphate + Glycerone phosphate <=> D-Fructose 1,6-bisphosphate. Reaction R01068 (fbaA, LK459_04835), as in step 4 of module M00001.
Step 6: D-Fructose 1,6-bisphosphate => D-Fructose 6-phosphate. D-Fructose 1,6-bisphosphate + H2O <=> D-Fructose 6-phosphate + Orthophosphate (R00762, EC 3.1.3.11). Catalysed by fructose-1,6-bisphosphatase II: glpX (LK459_02280).
Step 7: D-Fructose 6-phosphate + D-Glyceraldehyde 3-phosphate <=> D-Erythrose 4-phosphate + D-Xylulose 5-phosphate. Reaction R01067 (tkt), as in step 8 of module M00004.
Step 8: D-Erythrose 4-phosphate + Glycerone phosphate => Sedoheptulose 1,7-bisphosphate. Sedoheptulose 1,7-bisphosphate <=> Glycerone phosphate + D-Erythrose 4-phosphate (R01829, EC 4.1.2.13). Catalysed by fructose-bisphosphate aldolase, class II: fbaA.
Step 9: From the product of step 7: D-Erythrose 4-phosphate + D-Fructose 6-phosphate <=> Sedoheptulose 7-phosphate + D-Glyceraldehyde 3-phosphate. Reaction R08575 (tal), as in step 7 of module M00004.
Step 10: From the product of step 8: Sedoheptulose 1,7-bisphosphate => Sedoheptulose 7-phosphate. Reaction R01845. No gene is listed for this step.
Step 11: Sedoheptulose 7-phosphate + D-Glyceraldehyde 3-phosphate <=> D-Ribose 5-phosphate + D-Xylulose 5-phosphate. Reaction R01641 (tkt), as in step 6 of module M00004.
Step 12: D-Ribose 5-phosphate <=> D-Ribulose 5-phosphate. Reaction R01056 (LK459_00535), as in step 5 of module M00004.
Step 13: From the product of step 11: D-Xylulose 5-phosphate <=> D-Ribulose 5-phosphate. Reaction R01529 (rpe), as in step 4 of module M00004.
Step 14: D-Ribulose 5-phosphate => D-Ribulose 1,5-bisphosphate. Reaction R01523. No gene is listed for this step.

[Reductive citrate cycle (Arnon-Buchanan cycle) (module M00173, partly present)]
Step 1: Acetyl-CoA <=> Pyruvate. Reaction R01196 or R10866. No gene is listed for this step.
Step 2: Pyruvate => Phosphoenolpyruvate. ATP + Pyruvate + Orthophosphate <=> AMP + Phosphoenolpyruvate + Diphosphate (R00206, EC 2.7.9.1). Catalysed by pyruvate, orthophosphate dikinase: LK459_09015.
Step 3: Phosphoenolpyruvate => Oxaloacetate. Orthophosphate + Oxaloacetate <=> H2O + Phosphoenolpyruvate + CO2 (R00345, EC 4.1.1.31). Catalysed by phosphoenolpyruvate carboxylase: ppc (LK459_22015).
  Alternative to steps 2-3: Pyruvate => Oxaloacetate. ATP + Pyruvate + HCO3- <=> ADP + Orthophosphate + Oxaloacetate (R00344, EC 6.4.1.1). Catalysed by pyruvate carboxylase: LK459_01610.
Step 4: Oxaloacetate <=> (S)-Malate. Reaction R00342 (LK459_20435), as in step 10 of module M00009.
Step 5: (S)-Malate <=> Fumarate. Reaction R01082 (LK459_02300, LK459_02305), as in step 9 of module M00009.
Step 6: Fumarate <=> Succinate. Reaction R02164 (sdhA, LK459_15940, LK459_01815, LK459_15935, sdhC, LK459_15945, LK459_01805), as in step 8 of module M00009.
Step 7: Succinate <=> Succinyl-CoA. Reaction R00405 (sucD, sucC), as in step 7 of module M00009.
Step 8: Succinyl-CoA <=> 2-Oxoglutarate. Reaction R01197. No gene is listed for this step.
Step 9: 2-Oxoglutarate <=> Isocitrate. Reaction R00267 (LK459_21185), as in step 3 of module M00009.
Step 10: Isocitrate => cis-Aconitate. Reaction R01900 (LK459_21820), as in step 2 of module M00009.
Step 11: cis-Aconitate => Citrate. Reaction R01325 (LK459_21820), as in step 2 of module M00009.
Step 12: Citrate => (3S)-Citryl-CoA. Reaction R01322. No gene is listed for this step.
Step 13: (3S)-Citryl-CoA => Oxaloacetate + Acetyl-CoA. Reaction R00354. No gene is listed for this step.

[Further reactions]
  Acetyl-CoA => Malonyl-CoA. ATP + Acetyl-CoA + HCO3- <=> ADP + Orthophosphate + Malonyl-CoA (R00742, EC 6.4.1.2). Catalysed by acetyl-CoA/propionyl-CoA/long-chain acyl-CoA carboxylase, biotin carboxylase, biotin carboxyl carrier protein: LK459_01545; acetyl-CoA/propionyl-CoA carboxylase carboxyl transferase subunit: LK459_18885.
  3-Hydroxypropionyl-CoA => Propenoyl-CoA. 3-Hydroxypropionyl-CoA <=> Propenoyl-CoA + H2O (R03045, EC 4.2.1.17). Catalysed by 3-hydroxyacyl-CoA dehydrogenase / enoyl-CoA hydratase / 3-hydroxybutyryl-CoA epimerase: LK459_10875.
  Crotonoyl-CoA <=> (S)-3-Hydroxybutanoyl-CoA. (S)-3-Hydroxybutanoyl-CoA <=> Crotonoyl-CoA + H2O (R03026, EC 4.2.1.17). Catalysed by 3-hydroxyacyl-CoA dehydrogenase / enoyl-CoA hydratase / 3-hydroxybutyryl-CoA epimerase: LK459_10875.
  (S)-3-Hydroxybutanoyl-CoA <=> Acetoacetyl-CoA. (S)-3-Hydroxybutanoyl-CoA + NAD+ <=> Acetoacetyl-CoA + NADH + H+ (R01975, EC 1.1.1.35). Catalysed by 3-hydroxyacyl-CoA dehydrogenase / enoyl-CoA hydratase / 3-hydroxybutyryl-CoA epimerase: LK459_10875.
  Acetoacetyl-CoA <=> Acetyl-CoA. 2 Acetyl-CoA <=> CoA + Acetoacetyl-CoA (R00238, EC 2.3.1.16, 2.3.1.9). Catalysed by acetyl-CoA C-acetyltransferase: LK459_00930, LK459_02595, LK459_04120, LK459_04700, LK459_10870, LK459_11070, LK459_13640, LK459_13795, LK459_13825, LK459_15280.
  (2S)-Ethylmalonyl-CoA <=> (2R)-Ethylmalonyl-CoA (R09979, EC 5.1.99.1). Catalysed by methylmalonyl-CoA/ethylmalonyl-CoA epimerase: mce.
  Hydrogen peroxide => Oxygen. 2 Hydrogen peroxide <=> Oxygen + 2 H2O (R00009, EC 1.11.1.6). Catalysed by catalase: LK459_11890.
  Glycine => L-Serine. 5,10-Methylenetetrahydrofolate + Glycine + H2O <=> Tetrahydrofolate + L-Serine (R00945, EC 2.1.2.1). Catalysed by glycine hydroxymethyltransferase: LK459_02385.
  Acetate => Acetyl-CoA. ATP + Acetate + CoA <=> AMP + Diphosphate + Acetyl-CoA (R00235, EC 6.2.1.1). Catalysed by acetyl-CoA synthetase: acs (LK459_06675), LK459_08700.
  10-Formyltetrahydrofolate => 5,10-Methenyltetrahydrofolate. 5,10-Methenyltetrahydrofolate + H2O <=> 10-Formyltetrahydrofolate + H+ (R01655, EC 3.5.4.9). Catalysed by methylenetetrahydrofolate dehydrogenase (NADP+) / methenyltetrahydrofolate cyclohydrolase: LK459_01925.
  5,10-Methenyltetrahydrofolate => 5,10-Methylenetetrahydrofolate. 5,10-Methylenetetrahydrofolate + NADP+ <=> 5,10-Methenyltetrahydrofolate + NADPH (R01220, EC 1.5.1.5). Catalysed by methylenetetrahydrofolate dehydrogenase (NADP+) / methenyltetrahydrofolate cyclohydrolase: LK459_01925.
  5,10-Methylenetetrahydrofolate => 5-Methyltetrahydrofolate. 5-Methyltetrahydrofolate + NAD+ <=> 5,10-Methylenetetrahydrofolate + NADH + H+ (R07168, EC 1.5.1.54). Catalysed by methylenetetrahydrofolate reductase (NADH): LK459_19355.
  Propanoyl-CoA => Propenoyl-CoA. Propanoyl-CoA + Oxygen <=> Propenoyl-CoA + Hydrogen peroxide (R12356, EC 1.3.3.6). Catalysed by acyl-CoA oxidase: LK459_14255.
  3-Oxopropanoate => Acetyl-CoA. 3-Oxopropanoate + CoA + NAD+ <=> Acetyl-CoA + CO2 + NADH + H+ (R00705, EC 1.2.1.18, 1.2.1.27). Catalysed by malonate-semialdehyde dehydrogenase (acetylating) / methylmalonate-semialdehyde dehydrogenase: LK459_03125, LK459_15145.
  3-Oxopropanoate => Acetyl-CoA. 3-Oxopropanoate + CoA + NADP+ <=> Acetyl-CoA + CO2 + NADPH + H+ (R00706, EC 1.2.1.18). Catalysed by malonate-semialdehyde dehydrogenase (acetylating) / methylmalonate-semialdehyde dehydrogenase: LK459_03125, LK459_15145.
  Glycerone => Glycerone phosphate. ATP + Glycerone <=> ADP + Glycerone phosphate (R01011, EC 2.7.1.29). Catalysed by triose/dihydroxyacetone kinase / FAD-AMP lyase (cyclizing): LK459_13115.
  O-Acetyl-L-serine + Hydrogen sulfide => L-Cysteine. O-Acetyl-L-serine + Hydrogen sulfide <=> L-Cysteine + Acetate (R00897, EC 2.5.1.47). Catalysed by cysteine synthase: LK459_14385.
  D-Ribose 5-phosphate <=> 5-Phospho-alpha-D-ribose 1-diphosphate. ATP + D-Ribose 5-phosphate <=> AMP + 5-Phospho-alpha-D-ribose 1-diphosphate (R01049, EC 2.7.6.1). Catalysed by ribose-phosphate pyrophosphokinase: LK459_03180.
  Pyruvate => Acetyl-CoA. Pyruvate + CoA + NAD+ <=> Acetyl-CoA + CO2 + NADH + H+ (R00209, EC 1.2.1.104). Catalysed by pyruvate dehydrogenase E1 component: aceE (LK459_18910); dihydrolipoyl dehydrogenase: lpdA; pyruvate dehydrogenase E2 component (dihydrolipoyllysine-residue acetyltransferase): sucB (LK459_19145).
  Butanoyl-CoA => Crotonoyl-CoA. Butanoyl-CoA + FAD <=> FADH2 + Crotonoyl-CoA (R01175, EC 1.3.3.6). Catalysed by acyl-CoA oxidase: LK459_14255.
  (S)-3-Hydroxybutanoyl-CoA <=> Acetoacetyl-CoA. (S)-3-Hydroxybutanoyl-CoA + NADP+ <=> Acetoacetyl-CoA + NADPH + H+ (R01976, EC 1.1.1.157). Catalysed by 3-hydroxybutyryl-CoA dehydrogenase: LK459_01555, LK459_05890, LK459_07915, LK459_13410, LK459_21165.
  2-Oxoglutarate => Succinyl-CoA. 2-Oxoglutarate + CoA + NAD+ <=> Succinyl-CoA + CO2 + NADH + H+ (R08549, EC 1.2.1.105). Catalysed by dihydrolipoyl dehydrogenase: lpdA; multifunctional 2-oxoglutarate metabolism enzyme: LK459_01255.
  alpha-D-Glucose 6-phosphate <=> beta-D-Fructose 6-phosphate (R02740, EC 5.3.1.9). Catalysed by glucose-6-phosphate isomerase: pgi.
  L-Serine => Ammonia + Pyruvate. L-Serine <=> Pyruvate + Ammonia (R00220, EC 4.3.1.19). Catalysed by threonine dehydratase: LK459_01935, ilvA (LK459_02560), ilvA (LK459_19545).
  Formate => CO2. Formate + NAD+ <=> H+ + CO2 + NADH (R00519, EC 1.17.1.9). Catalysed by formate dehydrogenase major subunit: LK459_04660; formate dehydrogenase iron-sulfur subunit: LK459_04655.
  Dimethylamine => Methylamine. Dimethylamine + H2O + Electron-transferring flavoprotein <=> Methylamine + Formaldehyde + Reduced electron-transferring flavoprotein (R01588, EC 1.5.8.1). Catalysed by dimethylamine/trimethylamine dehydrogenase: LK459_16700.
  Trimethylamine => Dimethylamine. Trimethylamine + H2O + Electron-transferring flavoprotein <=> Dimethylamine + Formaldehyde + Reduced electron-transferring flavoprotein (R02511, EC 1.5.8.2). Catalysed by dimethylamine/trimethylamine dehydrogenase: LK459_16700.
  D-Gluconic acid => 6-Phospho-D-gluconate. ATP + D-Gluconic acid <=> ADP + 6-Phospho-D-gluconate (R01737, EC 2.7.1.12). Catalysed by gluconokinase: LK459_10540.
  Formaldehyde => Formate. Formaldehyde + NAD+ + H2O <=> Formate + NADH + H+ (R00604, EC 1.2.1.46). Catalysed by glutathione-independent formaldehyde dehydrogenase: LK459_09840, LK459_09875.
  Formaldehyde => Formate. 2 Formaldehyde + H2O <=> Formate + Methanol (R00614, EC 1.2.98.1). Catalysed by formaldehyde dismutase / methanol dehydrogenase: mdo (LK459_01040), mdo (LK459_01660).
  Formaldehyde => Formate. S-(Hydroxymethyl)glutathione + NAD+ <=> S-Formylglutathione + NADH + H+ (R06983, EC 1.1.1.284). Catalysed by S-(hydroxymethyl)glutathione dehydrogenase / alcohol dehydrogenase: LK459_05685, LK459_10235, LK459_12555, LK459_12630, LK459_12650, LK459_18870.
  Formamide => Formate + Ammonia. Formamide + H2O <=> Formate + Ammonia (R00524, EC 3.5.1.49). Catalysed by formamidase: LK459_01355.

[Modules complete in this genome]
  Serine biosynthesis, glycerate-3P => serine (M00020)
  Citrate cycle, first carbon oxidation, oxaloacetate => 2-oxoglutarate (M00010)
  Citrate cycle, second carbon oxidation, 2-oxoglutarate => oxaloacetate (M00011)
  Glyoxylate cycle (M00012)
  Glycolysis, core module involving three-carbon compounds (M00002)
  Pentose phosphate pathway (Pentose phosphate cycle) (M00004)
  PRPP biosynthesis, ribose-5P => PRPP (M00005)
  Pentose phosphate pathway, oxidative phase, glucose-6P => ribulose-5P (M00006)
  Glycolysis (Embden-Meyerhof pathway), glucose => pyruvate (M00001)
  Pentose phosphate pathway, non-oxidative phase, fructose-6P => ribose-5P (M00007)
  Citrate cycle (TCA cycle, Krebs cycle) (M00009)
  Propanoyl-CoA metabolism, propanoyl-CoA => succinyl-CoA (M00741)
  Glycine cleavage system (M00621)
  Phosphate acetyltransferase-acetate kinase pathway, acetyl-CoA => acetate (M00579)
  CAM (Crassulacean acid metabolism), dark (M00168)
  Pyruvate oxidation, pyruvate => acetyl-CoA (M00307)
  Methylcitrate cycle (M00982)
